Aminoacyl-tRNA biosynthesis in Thermoanaerobacter wiegelii Rt8.B1
Subsystem of Path2Models BMID000000141613, a genome-scale metabolic model of Thermoanaerobacter wiegelii Rt8.B1. It holds 23 reactions and 24 genes.
The model assigns no subsystems; reactions are grouped by the KEGG pathway of their KEGG reaction, so a group may be only a fragment of its pathway. Arrows are two-way because the pipeline did not curate directions.

reaction | equation | compartment | EC | gene rule | PMID
MNXR55425_i: 10-Formyltetrahydrofolate:L-methionyl-tRNA N-formyltransferase | (6S)-5,6,7,8-tetrahydrofolate + N-formylmethionyl-tRNA(fMet) ⇌ 10-formyltetrahydrofolate(2-) + Met-tRNA(Met) | intracellular | 2.1.2.9 | Thewi_1459 | -
MNXR48613_i: L-Methionine:tRNAMet ligase (AMP-forming) | H(+) + diphosphate(3-) + AMP + Met-tRNA(Met) ⇌ ATP + L-methionine zwitterion + tRNA(Met) | intracellular | 6.1.1.10 | Thewi_0121 | -
MNXR55176_i: L-Cysteine:tRNA(Cys) ligase (AMP-forming) | H(+) + ATP + L-cysteine zwitterion + tRNA(Cys) ⇌ diphosphate(3-) + AMP + L-cysteinyl-tRNA(Cys) | intracellular | 6.1.1.16 | Thewi_2276 | -
MNXR48752_i: L-glutamate:tRNA(Glu) ligase (AMP-forming) | ATP + L-glutamate + tRNA(Glu) ⇌ diphosphate(3-) + AMP + L-glutamyl-tRNA(Glu) | intracellular | 6.1.1.17, 6.1.1.24 | Thewi_1019 or Thewi_2278 | -
MNXR59559_i: Glu-tRNA(Gln):L-glutamine amido-ligase(ADP-forming) | H2O + ATP + L-glutamine zwitterion + L-glutamyl-tRNA(Glu) ⇌ 2 H(+) + ADP + L-glutamate + Gln-tRNA(Gln) + phosphate | intracellular | 6.3.5.7 | Thewi_0692 or Thewi_0693 or Thewi_0694 | -
MNXR59509_i: L-Glutamate:tRNA(Gln) ligase (AMP-forming) | H(+) + ATP + tRNA(Gln) + L-glutamate ⇌ diphosphate(3-) + AMP + L-glutamyl-tRNA(Glu) | intracellular | 6.1.1.24 | Thewi_2278 | -
MNXR48610_i: L-Isoleucine:tRNA(Ile) ligase (AMP-forming) | H(+) + diphosphate(3-) + AMP + L-isoleucyl-tRNA(Ile) ⇌ L-isoleucine zwitterion + ATP + tRNA(Ile) | intracellular | 6.1.1.5 | Thewi_1531 | -
MNXR48609_i: L-Histidine:tRNA(His) ligase (AMP-forming) | H(+) + diphosphate(3-) + AMP + L-histidyl-tRNA(His) ⇌ L-histidine zwitterion + ATP + tRNA(His) | intracellular | 6.1.1.21 | Thewi_1179 | -
MNXR48614_i: L-Phenylalanine:tRNA(Ala) ligase (AMP-forming) | H(+) + diphosphate(3-) + AMP + L-phenylalanyl-tRNA(Phe) ⇌ ATP + tRNA(Phe) + L-phenylalanine | intracellular | 6.1.1.20 | Thewi_1649 or Thewi_1650 | -
MNXR48603_i: L-Arginine:tRNA(Arg) ligase (AMP-forming) | 2 H(+) + diphosphate(3-) + AMP + Arg-tRNA(Arg) ⇌ ATP + L-argininium(1+) + tRNA(Arg) | intracellular | 6.1.1.19 | Thewi_2552 | -
MNXR48608_i: glycine:tRNA(Gly) ligase (AMP-forming) | H(+) + diphosphate(3-) + AMP + glycyl-tRNA(Gly) ⇌ glycine + ATP + tRNA(Gly) | intracellular | 6.1.1.14 | Thewi_1063 | -
MNXR55086_i: L-Aspartate:tRNA(Asp) ligase (AMP-forming) | ATP + L-aspartate(1-) + tRNA(Asp) ⇌ diphosphate(3-) + AMP + L-aspartyl-tRNA(Asn) | intracellular | 6.1.1.12, 6.1.1.23 | Thewi_1180 | -
MNXR36000_i: Asp-tRNA(Asn):L-glutamine amido-ligase (ADP-forming) | H2O + ATP + L-glutamine zwitterion + L-aspartyl-tRNA(Asn) ⇌ 2 H(+) + ADP + L-glutamate + Asn-tRNA(Asn) + phosphate | intracellular | 6.3.5.6 | Thewi_0692 or Thewi_0693 or Thewi_0694 | -
MNXR48615_i: L-Serine:tRNA(Ser) ligase (AMP-forming) | H(+) + diphosphate(3-) + AMP + L-seryl-tRNA(Ser) ⇌ ATP + L-serine + tRNA(Ser) | intracellular | 6.1.1.11 | Thewi_0028 | -
MNXR60695_i: L-serine:tRNASec ligase (AMP-forming) | H(+) + ATP + L-serine + tRNA(Sec) ⇌ diphosphate(3-) + AMP + L-seryl-tRNA(Sec) | intracellular | 6.1.1.11 | Thewi_0028 | -
MNXR50045_i: L-Valine:tRNAVal ligase (AMP-forming) | H(+) + diphosphate(3-) + AMP + L-valyl-tRNA(Val) ⇌ L-valine zwitterion + ATP + tRNA(Val) | intracellular | 6.1.1.9 | Thewi_0887 | -
MNXR39686_i: L-Alanine:tRNA(Ala) ligase (AMP-forming) | H(+) + diphosphate(3-) + AMP + Ala-tRNA(Ala) ⇌ ATP + L-alanine zwitterion + tRNA(Ala) | intracellular | 6.1.1.7 | Thewi_1196 | -
MNXR55679_i: L-Lysine:tRNALys ligase (AMP-forming) | H(+) + ATP + L-lysinium(1+) + MNXM95609 ⇌ diphosphate(3-) + AMP + L-lysyl-tRNA(Lys) | intracellular | 6.1.1.6 | Thewi_2313 | -
MNXR48611_i: L-Leucine:tRNA(Leu) ligase (AMP-forming) | H(+) + diphosphate(3-) + AMP + Leu-tRNA(Leu) ⇌ L-leucine zwitterion + ATP + tRNA(Leu) | intracellular | 6.1.1.4 | Thewi_0350 | -
MNXR48616_i: L-Threonine:tRNA(Thr) ligase (AMP-forming) | H(+) + diphosphate(3-) + AMP + L-threonyl-tRNA(Thr) ⇌ L-threonine zwitterion + ATP + tRNA(Thr) | intracellular | 6.1.1.3 | Thewi_1659 | -
MNXR48617_i: L-Tryptophan -tRNA(Trp) ligase (AMP-forming) | H(+) + diphosphate(3-) + AMP + L-tryptophyl-tRNA(Trp) ⇌ ATP + tRNA(Trp) + L-tryptophan zwitterion | intracellular | 6.1.1.2 | Thewi_1408 | -
MNXR39679_i: L-Tyrosine:tRNA(Tyr) ligase (AMP-forming) | H(+) + diphosphate(3-) + AMP + L-tyrosyl-tRNA(Tyr) ⇌ ATP + L-tyrosine zwitterion + tRNA(Tyr) | intracellular | 6.1.1.1 | Thewi_2640 | -
MNXR39691_i: L-proline:tRNA(Pro) ligase (AMP-forming) | H(+) + diphosphate(3-) + AMP + L-prolyl-tRNA(Pro) ⇌ L-proline + ATP + tRNA(Pro) | intracellular | 6.1.1.15 | Thewi_2280 | -

Genes: Thewi_1459, Thewi_1019, Thewi_2278, Thewi_1531, Thewi_1179, Thewi_1649, Thewi_1650, Thewi_2552, Thewi_2276, Thewi_1063, Thewi_1180, Thewi_0028, Thewi_0121, Thewi_0887, Thewi_1196, Thewi_2313, Thewi_0350, Thewi_1659, Thewi_1408, Thewi_2640, Thewi_2280, Thewi_0692, Thewi_0693, Thewi_0694